One subsystem of Bacillus_anthracis_str._Ames_SEED_model (yw595/SEED), a genome-scale metabolic model of Bacillus anthracis str. Ames: 3 reactions and 122 genes (part 3 of 12).

reaction | equation | compartment | EC | gene rule | PMID
(continued) peg.5295 and peg.5297 and peg.2002 and peg.33 and peg.2006 and peg.4263 and peg.94 and peg.95 and peg.96 and peg.4331 and peg.138 and peg.139 and peg.3617 and peg.4198 and peg.4534 and peg.5292 and peg.3648 and peg.5191 and peg.3652 and peg.90 and peg.4433 and peg.4434 and peg.4435 and peg.105 and peg.106 and peg.107 and peg.108 and peg.109 and peg.110 and peg.111 and peg.112 and peg.113 and peg.114 and peg.115 and peg.116 and peg.117 and peg.118 and peg.119 and peg.120 and peg.121 and peg.122 and peg.123 and peg.124 and peg.125 and peg.83 and peg.85 and peg.4316 and peg.4318) or (peg.295 and peg.296 and peg.297 and peg.73 and peg.101 and peg.102 and peg.4448 and peg.4449 and peg.5159 and peg.2195 and peg.3120 and peg.4613 and peg.3636 and peg.4185 and peg.4537 and peg.59 and peg.3674 and peg.5311 and peg.130 and peg.131 and peg.132 and peg.134 and peg.3666 and peg.3730 and peg.11 and peg.368 and peg.5295 and peg.5297 and peg.2002 and peg.33 and peg.2006 and peg.4263 and peg.94 and peg.95 and peg.96 and peg.4331 and peg.138 and peg.139 and peg.3617 and peg.4198 and peg.4534 and peg.5292 and peg.3648 and peg.5191 and peg.3652 and peg.90 and peg.4433 and peg.4434 and peg.4435 and peg.105 and peg.106 and peg.107 and peg.108 and peg.109 and peg.110 and peg.111 and peg.112 and peg.113 and peg.114 and peg.115 and peg.116 and peg.117 and peg.118 and peg.119 and peg.120 and peg.121 and peg.122 and peg.123 and peg.124 and peg.125 and peg.83 and peg.85 and peg.4316 and peg.4318) or (peg.295 and peg.296 and peg.297 and peg.73 and peg.101 and peg.102 and peg.4448 and peg.4449 and peg.5159 and peg.4451 and peg.3120 and peg.4613 and peg.3636 and peg.4185 and peg.4537 and peg.59 and peg.3674 and peg.5311 and peg.130 and peg.131 and peg.132 and peg.134 and peg.3666 and peg.3730 and peg.11 and peg.368 and peg.5295 and peg.5297 and peg.2002 and peg.33 and peg.2006 and peg.4263 and peg.94 and peg.95 and peg.96 and peg.4331 and peg.138 and peg.139 and peg.3617 and peg.4198 and peg.4534 and peg.5292 and peg.3648 and peg.5191 and peg.3652 and peg.90 and peg.4433 and peg.4434 and peg.4435 and peg.105 and peg.106 and peg.107 and peg.108 and peg.109 and peg.110 and peg.111 and peg.112 and peg.113 and peg.114 and peg.115 and peg.116 and peg.117 and peg.118 and peg.119 and peg.120 and peg.121 and peg.122 and peg.123 and peg.124 and peg.125 and peg.83 and peg.85 and peg.4316 and peg.4318) or (peg.295 and peg.296 and peg.297 and peg.73 and peg.101 and peg.102 and peg.4448 and peg.4449 and peg.5159 and peg.2195 and peg.1093 and peg.4613 and peg.3636 and peg.4185 and peg.4918 and peg.59 and peg.3674 and peg.5311 and peg.130 and peg.131 and peg.132 and peg.134 and peg.3666 and peg.3730 and peg.11 and peg.368 and peg.5295 and peg.5297 and peg.2002 and peg.33 and peg.2006 and peg.4263 and peg.94 and peg.95 and peg.96 and peg.4331 and peg.138 and peg.139 and peg.3617 and peg.4198 and peg.4534 and peg.5292 and peg.3648 and peg.5191 and peg.3652 and peg.90 and peg.4433 and peg.4434 and peg.4435 and peg.105 and peg.106 and peg.107 and peg.108 and peg.109 and peg.110 and peg.111 and peg.112 and peg.113 and peg.114 and peg.115 and peg.116 and peg.117 and peg.118 and peg.119 and peg.120 and peg.121 and peg.122 and peg.123 and peg.124 and peg.125 and peg.83 and peg.85 and peg.4316 and peg.4318) or (peg.295 and peg.296 and peg.297 and peg.73 and peg.101 and peg.102 and peg.4448 and peg.4449 and peg.5159 and peg.4451 and peg.1093 and peg.4613 and peg.3636 and peg.4185 and peg.4918 and peg.59 and peg.3674 and peg.5311 and peg.130 and peg.131 and peg.132 and peg.134 and peg.3666 and peg.3730 and peg.11 and peg.368 and peg.5295 and peg.5297 and peg.2002 and peg.33 and peg.2006 and peg.4263 and peg.94 and peg.95 and peg.96 and peg.4331 and peg.138 and peg.139 and peg.3617 and peg.4198 and peg.4534 and peg.5292 and peg.3648 and peg.5191 and peg.3652 and peg.90 and peg.4433 and peg.4434 and peg.4435 and peg.105 and peg.106 and peg.107 and peg.108 and peg.109 and peg.110 and peg.111 and peg.112 and peg.113 and peg.114 and peg.115 and peg.116 and peg.117 and peg.118 and peg.119 and peg.120 and peg.121 and peg.122 and peg.123 and peg.124 and peg.125 and peg.83 and peg.85 and peg.4316 and peg.4318) or (peg.295 and peg.296 and peg.297 and peg.73 and peg.101 and peg.102 and peg.4448 and peg.4449 and peg.5159 and peg.2195 and peg.3120 and peg.4613 and peg.3636 and peg.4185 and peg.4918 and peg.59 and peg.3674 and peg.5311 and peg.130 and peg.131 and peg.132 and peg.134 and peg.3666 and peg.3730 and peg.11 and peg.368 and peg.5295 and peg.5297 and peg.2002 and peg.33 and peg.2006 and peg.4263 and peg.94 and peg.95 and peg.96 and peg.4331 and peg.138 and peg.139 and peg.3617 and peg.4198 and peg.4534 and peg.5292 and peg.3648 and peg.5191 and peg.3652 and peg.90 and peg.4433 and peg.4434 and peg.4435 and peg.105 and peg.106 and peg.107 and peg.108 and peg.109 and peg.110 and peg.111 and peg.112 and peg.113 and peg.114 and peg.115 and peg.116 and peg.117 and peg.118 and peg.119 and peg.120 and peg.121 and peg.122 and peg.123 and peg.124 and peg.125 and peg.83 and peg.85 and peg.4316 and peg.4318) or (peg.295 and peg.296 and peg.297 and peg.73 and peg.101 and peg.102 and peg.4448 and peg.4449 and peg.5159 and peg.4451 and peg.3120 and peg.4613 and peg.3636 and peg.4185 and peg.4918 and peg.59 and peg.3674 and peg.5311 and peg.130 and peg.131 and peg.132 and peg.134 and peg.3666 and peg.3730 and peg.11 and peg.368 and peg.5295 and peg.5297 and peg.2002 and peg.33 and peg.2006 and peg.4263 and peg.94 and peg.95 and peg.96 and peg.4331 and peg.138 and peg.139 and peg.3617 and peg.4198 and peg.4534 and peg.5292 and peg.3648 and peg.5191 and peg.3652 and peg.90 and peg.4433 and peg.4434 and peg.4435 and peg.105 and peg.106 and peg.107 and peg.108 and peg.109 and peg.110 and peg.111 and peg.112 and peg.113 and peg.114 and peg.115 and peg.116 and peg.117 and peg.118 and peg.119 and peg.120 and peg.121 and peg.122 and peg.123 and peg.124 and peg.125 and peg.83 and peg.85 and peg.4316 and peg.4318) or (peg.295 and peg.296 and peg.297 and peg.73 and peg.101 and peg.102 and peg.4448 and peg.4449 and peg.5159 and peg.2195 and peg.1093 and peg.4613 and peg.3636 and peg.4185 and peg.4537 and peg.59 and peg.3674 and peg.5311 and peg.130 and peg.131 and peg.132 and peg.134 and peg.3666 and peg.3730 and peg.11 and peg.3628 and peg.5295 and peg.5297 and peg.2002 and peg.33 and peg.2006 and peg.4263 and peg.94 and peg.95 and peg.96 and peg.4331 and peg.138 and peg.139 and peg.3617 and peg.4198 and peg.4534 and peg.5292 and peg.3648 and peg.5191 and peg.3652 and peg.90 and peg.4433 and peg.4434 and peg.4435 and peg.105 and peg.106 and peg.107 and peg.108 and peg.109 and peg.110 and peg.111 and peg.112 and peg.113 and peg.114 and peg.115 and peg.116 and peg.117 and peg.118 and peg.119 and peg.120 and peg.121 and peg.122 and peg.123 and peg.124 and peg.125 and peg.83 and peg.85 and peg.4316 and peg.4318) or (peg.295 and peg.296 and peg.297 and peg.73 and peg.101 and peg.102 and peg.4448 and peg.4449 and peg.5159 and peg.4451 and peg.1093 and peg.4613 and peg.3636 and peg.4185 and peg.4537 and peg.59 and peg.3674 and peg.5311 and peg.130 and peg.131 and peg.132 and peg.134 and peg.3666 and peg.3730 and peg.11 and peg.3628 and peg.5295 and peg.5297 and peg.2002 and peg.33 and peg.2006 and peg.4263 and peg.94 and peg.95 and peg.96 and peg.4331 and peg.138 and peg.139 and peg.3617 and peg.4198 and peg.4534 and peg.5292 and peg.3648 and peg.5191 and peg.3652 and peg.90 and peg.4433 and peg.4434 and peg.4435 and peg.105 and peg.106 and peg.107 and peg.108 and peg.109 and peg.110 and peg.111 and peg.112 and peg.113 and peg.114 and peg.115 and peg.116 and peg.117 and peg.118 and peg.119 and peg.120 and peg.121 and peg.122 and peg.123 and peg.124 and peg.125 and peg.83 and peg.85 and peg.4316 and peg.4318) or (peg.295 and peg.296 and peg.297 and peg.73 and peg.101 and peg.102 and peg.4448 and peg.4449 and peg.5159 and peg.2195 and peg.3120 and peg.4613 and peg.3636 and peg.4185 and peg.4537 and peg.59 and peg.3674 and peg.5311 and peg.130 and peg.131 and peg.132 and peg.134 and peg.3666 and peg.3730 and peg.11 and peg.3628 and peg.5295 and peg.5297 and peg.2002 and peg.33 and peg.2006 and peg.4263 and peg.94 and peg.95 and peg.96 and peg.4331 and peg.138 and peg.139 and peg.3617 and peg.4198 and peg.4534 and peg.5292 and peg.3648 and peg.5191 and peg.3652 and peg.90 and peg.4433 and peg.4434 and peg.4435 and peg.105 and peg.106 and peg.107 and peg.108 and peg.109 and peg.110 and peg.111 and peg.112 and peg.113 and peg.114 and peg.115 and peg.116 and peg.117 and peg.118 and peg.119 and peg.120 and peg.121 and peg.122 and peg.123 and peg.124 and peg.125 and peg.83 and peg.85 and peg.4316 and peg.4318) or (peg.295 and peg.296 and peg.297 and peg.73 and peg.101 and peg.102 and peg.4448 and peg.4449 and peg.5159 and peg.4451 and peg.3120 and peg.4613 and peg.3636 and peg.4185 and peg.4537 and peg.59 and peg.3674 and peg.5311 and peg.130 and peg.131 and peg.132 and peg.134 and peg.3666 and peg.3730 and peg.11 and peg.3628 and peg.5295 and peg.5297 and peg.2002 and peg.33 and peg.2006 and peg.4263 and peg.94 and peg.95 and peg.96 and peg.4331 and peg.138 and peg.139 and peg.3617 and peg.4198 and peg.4534 and peg.5292 and peg.3648 and peg.5191 and peg.3652 and peg.90 and peg.4433 and peg.4434 and peg.4435 and peg.105 and peg.106 and peg.107 and peg.108 and peg.109 and peg.110 and peg.111 and peg.112 and peg.113 and peg.114 and peg.115 and peg.116 and peg.117 and peg.118 and peg.119 and peg.120 and peg.121 and peg.122 and peg.123 and peg.124 and peg.125 and peg.83 and peg.85 and peg.4316 and peg.4318) or (peg.295 and peg.296 and peg.297 and peg.73 and peg.101 and peg.102 and peg.4448 and peg.4449 and peg.5159 and peg.2195 and peg.1093 and peg.4613 and peg.3636 and peg.4185 and peg.4918 and peg.59 and peg.3674 and peg.5311 and peg.130 and peg.131 and peg.132 and peg.134 and peg.3666 and peg.3730 and peg.11 and peg.3628 and peg.5295 and peg.5297 and peg.2002 and peg.33 and peg.2006 and peg.4263 and peg.94 and peg.95 and peg.96 and peg.4331 and peg.138 and peg.139 and peg.3617 and peg.4198 and peg.4534 and peg.5292 and peg.3648 and peg.5191 and peg.3652 and peg.90 and peg.4433 and peg.4434 and peg.4435 and peg.105 and peg.106 and peg.107 and peg.108 and peg.109 and peg.110 and peg.111 and peg.112 and peg.113 and peg.114 and peg.115 and peg.116 and peg.117 and peg.118 and peg.119 and peg.120 and peg.121 and peg.122 and peg.123 and peg.124 and peg.125 and peg.83 and peg.85 and peg.4316 and peg.4318) or (peg.295 and peg.296 and peg.297 and peg.73 and peg.101 and peg.102 and peg.4448 and peg.4449 and peg.5159 and peg.4451 and peg.1093 and peg.4613 and peg.3636 and peg.4185 and peg.4918 and peg.59 and peg.3674 and peg.5311 and peg.130 and peg.131 and peg.132 and peg.134 and peg.3666 and peg.3730 and peg.11 and peg.3628 and peg.5295 and peg.5297 and peg.2002 and peg.33 and peg.2006 and peg.4263 and peg.94 and peg.95 and peg.96 and peg.4331 and peg.138 and peg.139 and peg.3617 and peg.4198 and peg.4534 and peg.5292 and peg.3648 and peg.5191 and peg.3652 and peg.90 and peg.4433 and peg.4434 and peg.4435 and peg.105 and peg.106 and peg.107 and peg.108 and peg.109 and peg.110 and peg.111 and peg.112 and peg.113 and peg.114 and peg.115 and peg.116 and peg.117 and peg.118 and peg.119 and peg.120 and peg.121 and peg.122 and peg.123 and peg.124 and peg.125 and peg.83 and peg.85 and peg.4316 and peg.4318) or (peg.295 and peg.296 and peg.297 and peg.73 and peg.101 and peg.102 and peg.4448 and peg.4449 and peg.5159 and peg.2195 and peg.3120 and peg.4613 and peg.3636 and peg.4185 and peg.4918 and peg.59 and peg.3674 and peg.5311 and peg.130 and peg.131 and peg.132 and peg.134 and peg.3666 and peg.3730 and peg.11 and peg.3628 and peg.5295 and peg.5297 and peg.2002 and peg.33 and peg.2006 and peg.4263 and peg.94 and peg.95 and peg.96 and peg.4331 and peg.138 and peg.139 and peg.3617 and peg.4198 and peg.4534 and peg.5292 and peg.3648 and peg.5191 and peg.3652 and peg.90 and peg.4433 and peg.4434 and peg.4435 and peg.105 and peg.106 and peg.107 and peg.108 and peg.109 and peg.110 and peg.111 and peg.112 and peg.113 and peg.114 and peg.115 and peg.116 and peg.117 and peg.118 and peg.119 and peg.120 and peg.121 and peg.122 and peg.123 and peg.124 and peg.125 and peg.83 and peg.85 and peg.4316 and peg.4318) or (peg.295 and peg.296 and peg.297 and peg.73 and peg.101 and peg.102 and peg.4448 and peg.4449 and peg.5159 and peg.4451 and peg.3120 and peg.4613 and peg.3636 and peg.4185 and peg.4918 and peg.59 and peg.3674 and peg.5311 and peg.130 and peg.131 and peg.132 and peg.134 and peg.3666 and peg.3730 and peg.11 and peg.3628 and peg.5295 and peg.5297 and peg.2002 and peg.33 and peg.2006 and peg.4263 and peg.94 and peg.95 and peg.96 and peg.4331 and peg.138 and peg.139 and peg.3617 and peg.4198 and peg.4534 and peg.5292 and peg.3648 and peg.5191 and peg.3652 and peg.90 and peg.4433 and peg.4434 and peg.4435 and peg.105 and peg.106 and peg.107 and peg.108 and peg.109 and peg.110 and peg.111 and peg.112 and peg.113 and peg.114 and peg.115 and peg.116 and peg.117 and peg.118 and peg.119 and peg.120 and peg.121 and peg.122 and peg.123 and peg.124 and peg.125 and peg.83 and peg.85 and peg.4316 and peg.4318) or (peg.295 and peg.296 and peg.297 and peg.73 and peg.101 and peg.102 and peg.4448 and peg.4449 and peg.5159 and peg.2195 and peg.1093 and peg.4613 and peg.3636 and peg.4185 and peg.4537 and peg.59 and peg.3674 and peg.5311 and peg.130 and peg.131 and peg.132 and peg.134 and peg.3666 and peg.3730 and peg.11 and peg.368 and peg.5295 and peg.5297 and peg.3702 and peg.33 and peg.2006 and peg.4263 and peg.94 and peg.95 and peg.96 and peg.4331 and peg.138 and peg.139 and peg.3617 and peg.4198 and peg.4534 and peg.5292 and peg.3648 and peg.5191 and peg.3652 and peg.90 and peg.4433 and peg.4434 and peg.4435 and peg.105 and peg.106 and peg.107 and peg.108 and peg.109 and peg.110 and peg.111 and peg.112 and peg.113 and peg.114 and peg.115 and peg.116 and peg.117 and peg.118 and peg.119 and peg.120 and peg.121 and peg.122 and peg.123 and peg.124 and peg.125 and peg.83 and peg.85 and peg.4316 and peg.4318) or (peg.295 and peg.296 and peg.297 and peg.73 and peg.101 and peg.102 and peg.4448 and peg.4449 and peg.5159 and peg.4451 and peg.1093 and peg.4613 and peg.3636 and peg.4185 and peg.4537 and peg.59 and peg.3674 and peg.5311 and peg.130 and peg.131 and peg.132 and peg.134 and peg.3666 and peg.3730 and peg.11 and peg.368 and peg.5295 and peg.5297 and peg.3702 and peg.33 and peg.2006 and peg.4263 and peg.94 and peg.95 and peg.96 and peg.4331 and peg.138 and peg.139 and peg.3617 and peg.4198 and peg.4534 and peg.5292 and peg.3648 and peg.5191 and peg.3652 and peg.90 and peg.4433 and peg.4434 and peg.4435 and peg.105 and peg.106 and peg.107 and peg.108 and peg.109 and peg.110 and peg.111 and peg.112 and peg.113 and peg.114 and peg.115 and peg.116 and peg.117 and peg.118 and peg.119 and peg.120 and peg.121 and peg.122 and peg.123 and peg.124 and peg.125 and peg.83 and peg.85 and peg.4316 and peg.4318) or (peg.295 and peg.296 and peg.297 and peg.73 and peg.101 and peg.102 and peg.4448 and peg.4449 and peg.5159 and peg.2195 and peg.3120 and peg.4613 and peg.3636 and peg.4185 and peg.4537 and peg.59 and peg.3674 and peg.5311 and peg.130 and peg.131 and peg.132 and peg.134 and peg.3666 and peg.3730 and peg.11 and peg.368 and peg.5295 and peg.5297 and peg.3702 and peg.33 and peg.2006 and peg.4263 and peg.94 and peg.95 and peg.96 and peg.4331 and peg.138 and peg.139 and peg.3617 and peg.4198 and peg.4534 and peg.5292 and peg.3648 and peg.5191 and peg.3652 and peg.90 and peg.4433 and peg.4434 and peg.4435 and peg.105 and peg.106 and peg.107 and peg.108 and peg.109 and peg.110 and peg.111 and peg.112 and peg.113 and peg.114 and peg.115 and peg.116 and peg.117 and peg.118 and peg.119 and peg.120 and peg.121 and peg.122 and peg.123 and peg.124 and peg.125 and peg.83 and peg.85 and peg.4316 and peg.4318) or (peg.295 and peg.296 and peg.297 and peg.73 and peg.101 and peg.102 and peg.4448 and peg.4449 and peg.5159 and peg.4451 and peg.3120 and peg.4613 and peg.3636 and peg.4185 and peg.4537 and peg.59 and peg.3674 and peg.5311 and peg.130 and peg.131 and peg.132 and peg.134 and peg.3666 and peg.3730 and peg.11 and peg.368 and peg.5295 and peg.5297 and peg.3702 and peg.33 and peg.2006 and peg.4263 and peg.94 and peg.95 and peg.96 and peg.4331 and peg.138 and peg.139 and peg.3617 and peg.4198 and peg.4534 and peg.5292 and peg.3648 and peg.5191 and peg.3652 and peg.90 and peg.4433 and peg.4434 and peg.4435 and peg.105 and peg.106 and peg.107 and peg.108 and peg.109 and peg.110 and peg.111 and peg.112 and peg.113 and peg.114 and peg.115 and peg.116 and peg.117 and peg.118 and peg.119 and peg.120 and peg.121 and peg.122 and peg.123 and peg.124 and peg.125 and peg.83 and peg.85 and peg.4316 and peg.4318) or (peg.295 and peg.296 and peg.297 and peg.73 and peg.101 and peg.102 and peg.4448 and peg.4449 and peg.5159 and peg.2195 and peg.1093 and peg.4613 and peg.3636 and peg.4185 and peg.4918 and peg.59 and peg.3674 and peg.5311 and peg.130 and peg.131 and peg.132 and peg.134 and peg.3666 and peg.3730 and peg.11 and peg.368 and peg.5295 and peg.5297 and peg.3702 and peg.33 and peg.2006 and peg.4263 and peg.94 and peg.95 and peg.96 and peg.4331 and peg.138 and peg.139 and peg.3617 and peg.4198 and peg.4534 and peg.5292 and peg.3648 and peg.5191 and peg.3652 and peg.90 and peg.4433 and peg.4434 and peg.4435 and peg.105 and peg.106 and peg.107 and peg.108 and peg.109 and peg.110 and peg.111 and peg.112 and peg.113 and peg.114 and peg.115 and peg.116 and peg.117 and peg.118 and peg.119 and peg.120 and peg.121 and peg.122 and peg.123 and peg.124 and peg.125 and peg.83 and peg.85 and peg.4316 and peg.4318) or (peg.295 and peg.296 and peg.297 and peg.73 and peg.101 and peg.102 and peg.4448 and peg.4449 and peg.5159 and peg.4451 and peg.1093 and peg.4613 and peg.3636 and peg.4185 and peg.4918 and peg.59 and peg.3674 and peg.5311 and peg.130 and peg.131 and peg.132 and peg.134 and peg.3666 and peg.3730 and peg.11 and peg.368 and peg.5295 and peg.5297 and peg.3702 and peg.33 and peg.2006 and peg.4263 and peg.94 and peg.95 and peg.96 and peg.4331 and peg.138 and peg.139 and peg.3617 and peg.4198 and peg.4534 and peg.5292 and peg.3648 and peg.5191 and peg.3652 and peg.90 and peg.4433 and peg.4434 and peg.4435 and peg.105 and peg.106 and peg.107 and peg.108 and peg.109 and peg.110 and peg.111 and peg.112 and peg.113 and peg.114 and peg.115 and peg.116 and peg.117 and peg.118 and peg.119 and peg.120 and peg.121 and peg.122 and peg.123 and peg.124 and peg.125 and peg.83 and peg.85 and peg.4316 and peg.4318) or (peg.295 and peg.296 and peg.297 and peg.73 and peg.101 and peg.102 and peg.4448 and peg.4449 and peg.5159 and peg.2195 and peg.3120 and peg.4613 and peg.3636 and peg.4185 and peg.4918 and peg.59 and peg.3674 and peg.5311 and peg.130 and peg.131 and peg.132 and peg.134 and peg.3666 and peg.3730 and peg.11 and peg.368 and peg.5295 and peg.5297 and peg.3702 and peg.33 and peg.2006 and peg.4263 and peg.94 and peg.95 and peg.96 and peg.4331 and peg.138 and peg.139 and peg.3617 and peg.4198 and peg.4534 and peg.5292 and peg.3648 and peg.5191 and peg.3652 and peg.90 and peg.4433 and peg.4434 and peg.4435 and peg.105 and peg.106 and peg.107 and peg.108 and peg.109 and peg.110 and peg.111 and peg.112 and peg.113 and peg.114 and peg.115 and peg.116 and peg.117 and peg.118 and peg.119 and peg.120 and peg.121 and peg.122 and peg.123 and peg.124 and peg.125 and peg.83 and peg.85 and peg.4316 and peg.4318) or (peg.295 and peg.296 and peg.297 and peg.73 and peg.101 and peg.102 and peg.4448 and peg.4449 and peg.5159 and peg.4451 and peg.3120 and peg.4613 and peg.3636 and peg.4185 and peg.4918 and peg.59 and peg.3674 and peg.5311 and peg.130 and peg.131 and peg.132 and peg.134 and peg.3666 and peg.3730 and peg.11 and peg.368 and peg.5295 and peg.5297 and peg.3702 and peg.33 and peg.2006 and peg.4263 and peg.94 and peg.95 and peg.96 and peg.4331 and peg.138 and peg.139 and peg.3617 and peg.4198 and peg.4534 and peg.5292 and peg.3648 and peg.5191 and peg.3652 and peg.90 and peg.4433 and peg.4434 and peg.4435 and peg.105 and peg.106 and peg.107 and peg.108 and peg.109 and peg.110 and peg.111 and peg.112 and peg.113 and peg.114 and peg.115 and peg.116 and peg.117 and peg.118 and peg.119 and peg.120 and peg.121 and peg.122 and peg.123 and peg.124 and peg.125 and peg.83 and peg.85 and peg.4316 and peg.4318) or (peg.295 and peg.296 and peg.297 and peg.73 and peg.101 and peg.102 and peg.4448 and peg.4449 and peg.5159 and peg.2195 and peg.1093 and peg.4613 and peg.3636 and peg.4185 and peg.4537 and peg.59 and peg.3674 and peg.5311 and peg.130 and peg.131 and peg.132 and peg.134 and peg.3666 and peg.3730 and peg.11 and peg.3628 and peg.5295 and peg.5297 and peg.3702 and peg.33 and peg.2006 and peg.4263 and peg.94 and peg.95 and peg.96 and peg.4331 and peg.138 and peg.139 and peg.3617 and peg.4198 and peg.4534 and peg.5292 and peg.3648 and peg.5191 and peg.3652 and peg.90 and peg.4433 and peg.4434 and peg.4435 and peg.105 and peg.106 and peg.107 and peg.108 and peg.109 and peg.110 and peg.111 and peg.112 and peg.113 and peg.114 and peg.115 and peg.116 and peg.117 and peg.118 and peg.119 and peg.120 and peg.121 and peg.122 and peg.123 and peg.124 and peg.125 and peg.83 and peg.85 and peg.4316 and peg.4318) or (peg.295 and peg.296 and peg.297 and peg.73 and peg.101 and peg.102 and peg.4448 and peg.4449 and peg.5159 and peg.4451 and peg.1093 and peg.4613 and peg.3636 and peg.4185 and peg.4537 and peg.59 and peg.3674 and peg.5311 and peg.130 and peg.131 and peg.132 and peg.134 and peg.3666 and peg.3730 and peg.11 and peg.3628 and peg.5295 and peg.5297 and peg.3702 and peg.33 and peg.2006 and peg.4263 and peg.94 and peg.95 and peg.96 and peg.4331 and peg.138 and peg.139 and peg.3617 and peg.4198 and peg.4534 and peg.5292 and peg.3648 and peg.5191 and peg.3652 and peg.90 and peg.4433 and peg.4434 and peg.4435 and peg.105 and peg.106 and peg.107 and peg.108 and peg.109 and peg.110 and peg.111 and peg.112 and peg.113 and peg.114 and peg.115 and peg.116 and peg.117 and peg.118 and peg.119 and peg.120 and peg.121 and peg.122 and peg.123 and peg.124 and peg.125 and peg.83 and peg.85 and peg.4316 and peg.4318) or (peg.295 and peg.296 and peg.297 and peg.73 and peg.101 and peg.102 and peg.4448 and peg.4449 and peg.5159 and peg.2195 and peg.3120 and peg.4613 and peg.3636 and peg.4185 and peg.4537 and peg.59 and peg.3674 and peg.5311 and peg.130 and peg.131 and peg.132 and peg.134 and peg.3666 and peg.3730 and peg.11 and peg.3628 and peg.5295 and peg.5297 and peg.3702 and peg.33 and peg.2006 and peg.4263 and peg.94 and peg.95 and peg.96 and peg.4331 and peg.138 and peg.139 and peg.3617 and peg.4198 and peg.4534 and peg.5292 and peg.3648 and peg.5191 and peg.3652 and peg.90 and peg.4433 and peg.4434 and peg.4435 and peg.105 and peg.106 and peg.107 and peg.108 and peg.109 and peg.110 and peg.111 and peg.112 and peg.113 and peg.114 and peg.115 and peg.116 and peg.117 and peg.118 and peg.119 and peg.120 and peg.121 and peg.122 and peg.123 and peg.124 and peg.125 and peg.83 and peg.85 and peg.4316 and peg.4318) or (peg.295 and peg.296 and peg.297 and peg.73 and peg.101 and peg.102 and peg.4448 and peg.4449 and peg.5159 and peg.4451 and peg.3120 and peg.4613 and peg.3636 and peg.4185 and peg.4537 and peg.59 and peg.3674 and peg.5311 and peg.130 and peg.131 and peg.132 and peg.134 and peg.3666 and peg.3730 and peg.11 and peg.3628 and peg.5295 and peg.5297 and peg.3702 and peg.33 and peg.2006 and peg.4263 and peg.94 and peg.95 and peg.96 and peg.4331 and peg.138 and peg.139 and peg.3617 and peg.4198 and peg.4534 and peg.5292 and peg.3648 and peg.5191 and peg.3652 and peg.90 and peg.4433 and peg.4434 and peg.4435 and peg.105 and peg.106 and peg.107 and peg.108 and peg.109 and peg.110 and peg.111 and peg.112 and peg.113 and peg.114 and peg.115 and peg.116 and peg.117 and peg.118 and peg.119 and peg.120 and peg.121 and peg.122 and peg.123 and peg.124 and peg.125 and peg.83 and peg.85 and peg.4316 and peg.4318) or (peg.295 and peg.296 and peg.297 and peg.73 and peg.101 and peg.102 and peg.4448 and peg.4449 and peg.5159 and peg.2195 and peg.1093 and peg.4613 and peg.3636 and peg.4185 and peg.4918 and peg.59 and peg.3674 and peg.5311 and peg.130 and peg.131 and peg.132 and peg.134 and peg.3666 and peg.3730 and peg.11 and peg.3628 and peg.5295 and peg.5297 and peg.3702 and peg.33 and peg.2006 and peg.4263 and peg.94 and peg.95 and peg.96 and peg.4331 and peg.138 and peg.139 and peg.3617 and peg.4198 and peg.4534 and peg.5292 and peg.3648 and peg.5191 and peg.3652 and peg.90 and peg.4433 and peg.4434 and peg.4435 and peg.105 and peg.106 and peg.107 and peg.108 and peg.109 and peg.110 and peg.111 and peg.112 and peg.113 and peg.114 and peg.115 and peg.116 and peg.117 and peg.118 and peg.119 and peg.120 and peg.121 and peg.122 and peg.123 and peg.124 and peg.125 and peg.83 and peg.85 and peg.4316 and peg.4318) or (peg.295 and peg.296 and peg.297 and peg.73 and peg.101 and peg.102 and peg.4448 and peg.4449 and peg.5159 and peg.4451 and peg.1093 and peg.4613 and peg.3636 and peg.4185 and peg.4918 and peg.59 and peg.3674 and peg.5311 and peg.130 and peg.131 and peg.132 and peg.134 and peg.3666 and peg.3730 and peg.11 and peg.3628 and peg.5295 and peg.5297 and peg.3702 and peg.33 and peg.2006 and peg.4263 and peg.94 and peg.95 and peg.96 and peg.4331 and peg.138 and peg.139 and peg.3617 and peg.4198 and peg.4534 and peg.5292 and peg.3648 and peg.5191 and peg.3652 and peg.90 and peg.4433 and peg.4434 and peg.4435 and peg.105 and peg.106 and peg.107 and peg.108 and peg.109 and peg.110 and peg.111 and peg.112 and peg.113 and peg.114 and peg.115 and peg.116 and peg.117 and peg.118 and peg.119 and peg.120 and peg.121 and peg.122 and peg.123 and peg.124 and peg.125 and peg.83 and peg.85 and peg.4316 and peg.4318) or (peg.295 and peg.296 and peg.297 and peg.73 and peg.101 and peg.102 and peg.4448 and peg.4449 and peg.5159 and peg.2195 and peg.3120 and peg.4613 and peg.3636 and peg.4185 and peg.4918 and peg.59 and peg.3674 and peg.5311 and peg.130 and peg.131 and peg.132 and peg.134 and peg.3666 and peg.3730 and peg.11 and peg.3628 and peg.5295 and peg.5297 and peg.3702 and peg.33 and peg.2006 and peg.4263 and peg.94 and peg.95 and peg.96 and peg.4331 and peg.138 and peg.139 and peg.3617 and peg.4198 and peg.4534 and peg.5292 and peg.3648 and peg.5191 and peg.3652 and peg.90 and peg.4433 and peg.4434 and peg.4435 and peg.105 and peg.106 and peg.107 and peg.108 and peg.109 and peg.110 and peg.111 and peg.112 and peg.113 and peg.114 and peg.115 and peg.116 and peg.117 and peg.118 and peg.119 and peg.120 and peg.121 and peg.122 and peg.123 and peg.124 and peg.125 and peg.83 and peg.85 and peg.4316 and peg.4318) or (peg.295 and peg.296 and peg.297 and peg.73 and peg.101 and peg.102 and peg.4448 and peg.4449 and peg.5159 and peg.4451 and peg.3120 and peg.4613 and peg.3636 and peg.4185 and peg.4918 and peg.59 and peg.3674 and peg.5311 and peg.130 and peg.131 and peg.132 and peg.134 and peg.3666 and peg.3730 and peg.11 and peg.3628 and peg.5295 and peg.5297 and peg.3702 and peg.33 and peg.2006 and peg.4263 and peg.94 and peg.95 and peg.96 and peg.4331 and peg.138 and peg.139 and peg.3617 and peg.4198 and peg.4534 and peg.5292 and peg.3648 and peg.5191 and peg.3652 and peg.90 and peg.4433 and peg.4434 and peg.4435 and peg.105 and peg.106 and peg.107 and peg.108 and peg.109 and peg.110 and peg.111 and peg.112 and peg.113 and peg.114 and peg.115 and peg.116 and peg.117 and peg.118 and peg.119 and peg.120 and peg.121 and peg.122 and peg.123 and peg.124 and peg.125 and peg.83 and peg.85 and peg.4316 and peg.4318) or (peg.295 and peg.296 and peg.297 and peg.73 and peg.101 and peg.102 and peg.4448 and peg.4449 and peg.5159 and peg.2195 and peg.1093 and peg.4613 and peg.3636 and peg.4185 and peg.4537 and peg.59 and peg.3674 and peg.5311 and peg.130 and peg.131 and peg.132 and peg.134 and peg.3666 and peg.3730 and peg.11 and peg.368 and peg.5295 and peg.5297 and peg.2002 and peg.33 and peg.4277 and peg.4278 and peg.4263 and peg.94 and peg.95 and peg.96 and peg.4331 and peg.138 and peg.139 and peg.3617 and peg.4198 and peg.4534 and peg.5292 and peg.3648 and peg.5191 and peg.3652 and peg.90 and peg.4433 and peg.4434 and peg.4435 and peg.105 and peg.106 and peg.107 and peg.108 and peg.109 and peg.110 and peg.111 and peg.112 and peg.113 and peg.114 and peg.115 and peg.116 and peg.117 and peg.118 and peg.119 and peg.120 and peg.121 and peg.122 and peg.123 and peg.124 and peg.125 and peg.83 and peg.85 and peg.4316 and peg.4318) or (peg.295 and peg.296 and peg.297 and peg.73 and peg.101 and peg.102 and peg.4448 and peg.4449 and peg.5159 and peg.4451 and peg.1093 and peg.4613 and peg.3636 and peg.4185 and peg.4537 and peg.59 and peg.3674 and peg.5311 and peg.130 and peg.131 and peg.132 and peg.134 and peg.3666 and peg.3730 and peg.11 and peg.368 and peg.5295 and peg.5297 and peg.2002 and peg.33 and peg.4277 and peg.4278 and peg.4263 and peg.94 and peg.95 and peg.96 and peg.4331 and peg.138 and peg.139 and peg.3617 and peg.4198 and peg.4534 and peg.5292 and peg.3648 and peg.5191 and peg.3652 and peg.90 and peg.4433 and peg.4434 and peg.4435 and peg.105 and peg.106 and peg.107 and peg.108 and peg.109 and peg.110 and peg.111 and peg.112 and peg.113 and peg.114 and peg.115 and peg.116 and peg.117 and peg.118 and peg.119 and peg.120 and peg.121 and peg.122 and peg.123 and peg.124 and peg.125 and peg.83 and peg.85 and peg.4316 and peg.4318) or (peg.295 and peg.296 and peg.297 and peg.73 and peg.101 and peg.102 and peg.4448 and peg.4449 and peg.5159 and peg.2195 and peg.3120 and peg.4613 and peg.3636 and peg.4185 and peg.4537 and peg.59 and peg.3674 and peg.5311 and peg.130 and

Subsystem: Macromolecule biosynthesis